Dicarboxylic acid biosynthesis (C16DCA) in Yarrowia lipolytica
Subsystem of Genome-scale model of Yarrowia lipolytica W29 (yhong075-sketch/iyali26_gem), a genome-scale metabolic model of Yarrowia lipolytica. It holds 3 reactions and 7 genes.

1. Aldehyde dehydrogenase (hydroxy-hexadecanoate) (R2261)
   H2O + NAD + omega-oxo-hexadecanoate → H+_p+1 + NADH + Hexadecanedioate  (cytoplasm)
   Genes: YALI1_B02194g and YALI1_E18480g and COBRAProtein947 and YALI1_F31215g
   MetaNetX MNXR157416

2. Hexadecanoate hydroxylase (R2262), EC 1.6.2.4
   H+_p+1 + NADPH + oxygen + palmitate → H2O + NADP(+)_C21H28N7O17P3 + omega-hydroxy-hexadecanoate  (cytoplasm)
   Genes: YALI1_F02132g and YALI1_D05474g

3. Fatty alcohol oxidase (hexadecanoate) (R2263), EC 1.1.3.13
   oxygen + omega-hydroxy-hexadecanoate → hydrogen peroxide + omega-oxo-hexadecanoate  (cytoplasm)
   Genes: YALI1_B18572g
   MetaNetX MNXR175276

Genes: YALI1_B02194g, YALI1_E18480g, COBRAProtein947, YALI1_F31215g, YALI1_F02132g, YALI1_D05474g, YALI1_B18572g